# Sulfur metabolism - Shigella dysenteriae Sd197
KEGG pathway sdy00920
Organism: Shigella dysenteriae Sd197 (Prokaryotes > Bacteria > Enterobacteria > Shigella)
The steps and any description are KEGG's general ones. This genome's genes are matched to them by orthology.
Class: Metabolism > Energy metabolism

## Assimilatory sulfate reduction, sulfate => H2S (module M00176, complete in this genome)
(1) Sulfate <=> Adenylyl sulfate. ATP + Sulfate <=> Diphosphate + Adenylyl sulfate (R00529, EC 2.7.7.4). Catalysed by sulfate adenylyltransferase subunit 1: cysN (SDY_2950); sulfate adenylyltransferase subunit 2: cysD (SDY_2951).
(2) Adenylyl sulfate => 3'-Phosphoadenylyl sulfate. ATP + Adenylyl sulfate <=> ADP + 3'-Phosphoadenylyl sulfate (R00509, EC 2.7.1.25). Catalysed by adenylylsulfate kinase: cysC (SDY_2949).
(3) 3'-Phosphoadenylyl sulfate => Sulfite. Thioredoxin + 3'-Phosphoadenylyl sulfate <=> Thioredoxin disulfide + Sulfite + Adenosine 3',5'-bisphosphate (R02021, EC 1.8.4.8). Catalysed by phosphoadenosine phosphosulfate reductase: cysH (SDY_2964).
(4) Sulfite <=> Hydrogen sulfide. Hydrogen sulfide + 3 NADP+ + 3 H2O <=> Sulfite + 3 NADPH + 3 H+ (R00858, EC 1.8.1.2). Catalysed by sulfite reductase (NADPH) flavoprotein alpha-component: cysJ (SDY_2966); sulfite reductase (NADPH) hemoprotein beta-component: cysI (SDY_2965).

## Cysteine biosynthesis, serine => cysteine (module M00021, complete in this genome)
(1) L-Serine => O-Acetyl-L-serine. L-Serine + Acetyl-CoA <=> O-Acetyl-L-serine + CoA (R00586, EC 2.3.1.30). Catalysed by serine O-acetyltransferase: SDY_0749, cysE (SDY_4040).
(2) O-Acetyl-L-serine + Hydrogen sulfide => L-Cysteine. O-Acetyl-L-serine + Hydrogen sulfide <=> L-Cysteine + Acetate (R00897, EC 2.5.1.47). Catalysed by cysteine synthase: cysK (SDY_2611).

## Further reactions
* 3'-Phosphoadenylyl sulfate => Adenylyl sulfate. 3'-Phosphoadenylyl sulfate + H2O <=> Adenylyl sulfate + Orthophosphate (R00508, EC 3.1.3.7). Catalysed by 3'(2'), 5'-bisphosphate nucleotidase: cysQ (SDY_4385).
* O-Succinyl-L-homoserine + Hydrogen sulfide => Succinate + L-Homocysteine. O-Succinyl-L-homoserine + Hydrogen sulfide <=> L-Homocysteine + Succinate (R01288, EC 2.5.1.48). Catalysed by cystathionine gamma-synthase: metB (SDY_3774).
* Dimethyl sulfoxide => Dimethyl sulfide. Dimethyl sulfide + Menaquinone + H2O <=> Dimethyl sulfoxide + Menaquinol (R09501, EC 1.8.5.3). Catalysed by anaerobic dimethyl sulfoxide reductase subunit A: dmsA (SDY_2367); anaerobic dimethyl sulfoxide reductase subunit C: dmsC (SDY_2365).
* Thiosulfate => Sulfite. Thiosulfate + Cyanide ion <=> Sulfite + Thiocyanate (R01931, EC 2.8.1.1). Catalysed by thiosulfate/3-mercaptopyruvate sulfurtransferase: sseA (SDY_2717); thiosulfate sulfurtransferase: glpE (SDY_3650).
* Thiosulfate <=> Hydrogen sulfide + Sulfite. Thiosulfate + Menaquinol <=> Sulfite + Hydrogen sulfide + Menaquinone (R10149, EC 1.8.5.5). Catalysed by thiosulfate reductase cytochrome b subunit: ydhU (SDY_1898).
* L-Homoserine => O-Succinyl-L-homoserine. Succinyl-CoA + L-Homoserine <=> CoA + O-Succinyl-L-homoserine (R01777, EC 2.3.1.46). Catalysed by homoserine O-succinyltransferase/O-acetyltransferase: metA (SDY_4330).
* Taurine => Sulfite. Taurine + 2-Oxoglutarate + Oxygen <=> Sulfite + Aminoacetaldehyde + Succinate + CO2 (R05320, EC 1.14.11.17). Catalysed by taurine dioxygenase: tauD (SDY_0502).
* Alkanesulfonate => Sulfite. Alkanesulfonate + Reduced FMN + Oxygen <=> Aldehyde + FMN + Sulfite + H2O (R07210, EC 1.14.14.5). Catalysed by FMN reductase: ycbP (SDY_2319); alkanesulfonate monooxygenase: SDY_2321, SDY_2322.
* Methanesulfonic acid => Sulfite. Methanesulfonic acid + Reduced FMN + Oxygen <=> FMN + Sulfite + H2O + Formaldehyde (R10206, EC 1.14.14.34, 1.14.14.5). Catalysed by FMN reductase: ycbP; alkanesulfonate monooxygenase: SDY_2321, SDY_2322.

## Other genes on the map
* cysP (SDY_2621): thiosulfate binding protein [K02048]
* sbp (SDY_3830): periplasmic sulfate-binding protein [K23163]
* cysU (SDY_2620): sulfate, thiosulfate transport system permease T protein [K02046]
* cysW (SDY_2619): ABC-type sulfate transport system, permease component [K02047]
* cysA (SDY_2618): ATP-binding component of sulfate permease [K02045; EC 7.3.2.3]
* tauA (SDY_0505): taurine transport system periplasmic protein [K15551]
* tauC (SDY_0503): taurine transport system permease protein [K15552]
* tauB (SDY_0504): taurine ATP-binding component of a transport system [K10831; EC 7.6.2.7]
* ycbO (SDY_2320): conserved hypothetical protein [K15553]
* ycbM (SDY_2323): putative transport system permease protein [K15554]
* ycbE (SDY_2324): putative ATP-binding component of a transport system [K15555; EC 7.6.2.14]

## Compounds on the reference map, across all species
Acetate; 3'-Phosphoadenylyl sulfate; Adenosine 3',5'-bisphosphate; Sulfate; L-Serine; Sulfur; Sulfite; L-Cysteine; L-Homocysteine; Adenylyl sulfate; L-Homoserine; Hydrogen sulfide; Thiosulfate; Cystathionine; O-Acetyl-L-serine; O-Acetyl-L-homoserine; O-Succinyl-L-homoserine; Trithionate

## Modules complete in this genome
* Cysteine biosynthesis, serine => cysteine (M00021)
* Assimilatory sulfate reduction, sulfate => H2S (M00176)
